Aminobenzoate degradation in Mycobacterium avium subsp paratuberculosis K 10
Subsystem of AGORA2 Mycobacterium avium subsp paratuberculosis K 10, a genome-scale metabolic model of Mycobacterium avium subsp paratuberculosis K 10, version 2.01. It holds 3 reactions and 5 genes.
Reactions are grouped by the subsystem they have in other AGORA2 strains.

reaction | equation | compartment | EC | gene rule | PMID
4HBZCL: 4 hydroxybenzoate carboxy lyase phenol forming | 4-hydroxybenzoate + H+ <-> CO2 + Phenol | cytoplasm | - | MAP_RS20160 or WP_033713714.1 | -
AAT: ATP:anthranilate N-adenylyltransferase | anthranilate + ATP <-> N-Adenylylanthranilate + Diphosphate | cytoplasm | - | WP_010949797.1 or MAP_RS15285 | -
BZAMAH: Acylamide aminohydrolase | Benzamide + H2O -> benzoate + Ammonium | cytoplasm | 3.5.1.4 | MAP_RS20375 | -